iLB1025_tmp (combogenomics/SyntheticMicrobialLoop): Pentose phosphate pathway
Organism: an organism or community that the file does not name
9 reactions and 13 genes.
The model file names no subsystems; reactions are grouped by the subsystem or pathway that their identifiers have in BiGG, VMH, KEGG or MetaCyc, so a group may be only a fragment of its pathway.

1. Ribose-phosphate diphosphokinase, EC 2.7.6.1
   ATP + alpha-D-Ribose 5-phosphate → AMP + H+ + 5-Phospho-alpha-D-ribose 1-diphosphate  (cytoplasm)
   Genes: 306897 or 306242

2. transaldolase, EC 2.2.1.2
   D-Erythrose 4-phosphate + D-Fructose 6-phosphate ⇌ D-Glyceraldehyde 3-phosphate + Sedoheptulose 7-phosphate  (chloroplast)
   Genes: 305312 or 304241

3. Sedoheptulose 1,7-bisphosphate D-glyceraldehyde-3-phosphate-lyase, EC 4.1.2, 4.1.2.13
   Dihydroxyacetone phosphate + D-Erythrose 4-phosphate → Sedoheptulose 1,7-bisphosphate  (chloroplast)
   Genes: 307078 or 304098 or 309570

4. Sedoheptulose-bisphosphatase, EC 3.1.3.11, 3.1.3.37
   H2O + Sedoheptulose 1,7-bisphosphate → Phosphate + Sedoheptulose 7-phosphate  (chloroplast)
   Genes: Phatr_9124

5. Ribose-5-phosphate isomerase, EC 5.3.1.6
   alpha-D-Ribose 5-phosphate ⇌ D-Ribulose 5-phosphate  (chloroplast)
   Genes: 304278

6. D-Ribulose-5-Phosphate 3-Epimerase, EC 5.1.3.1
   D-Ribulose 5-phosphate ⇌ D-Xylulose 5-phosphate  (chloroplast)
   Genes: 309003

7. transaldolase, EC 2.2.1.2
   D-Erythrose 4-phosphate + D-Fructose 6-phosphate ⇌ D-Glyceraldehyde 3-phosphate + Sedoheptulose 7-phosphate  (cytoplasm)
   Genes: 304254

8. D-Ribulose-5-Phosphate 3-Epimerase, EC 5.1.3.1
   D-Ribulose 5-phosphate ⇌ D-Xylulose 5-phosphate  (cytoplasm)
   Genes: 305909

9. 6-Phosphogluconolactonase, EC 3.1.1.31
   D-Glucono-1,5-lactone 6-phosphate + H2O → 6-Phospho-D-gluconate + H+  (cytoplasm)
   Genes: 300871

Genes: 306897, 306242, 305312, 304241, 309003, 307078, 304098, 309570, Phatr_9124, 304278, 304254, 305909, 300871